Organism: Bos taurus
Category: Metabolic

Description
A triglyceride (TG, triacylglycerol, TAG, or triacylglyceride) is an ester derived from glycerol and three fatty acids. Triglycerides are the main constituents of body fat in humans and other animals, as well as vegetable fat. They are also present in the blood to enable the bidirectional transference of adipose fat and blood glucose from the liver, and are a major component of human skin oils (Wikipedia). De novo biosynthesis of triglycerides is also known as the phosphatidic acid pathway, and it is mainly associated with the liver and adipose tissue. All membrane-localized enzymes are coloured dark green in the image. First, dihydroxyacetone phosphate (or glycerone phosphate) from glycolysis is used by the cytosolic enzyme glycerol-3-phosphate dehydrogenase [NAD(+)] to synthesize sn-glycerol 3-phosphate. Second, the mitochondrial outer membrane enzyme glycerol-3-phosphate acyltransferase esterifies an acyl-group to the sn-1 position of sn-glycerol 3-phosphate to form 1-acyl-sn-glycerol 3-phosphate (lysophosphatidic acid or LPA). The next three steps are localized to the endoplasmic reticulum membrane. The enzyme 1-acyl-sn-glycerol-3-phosphate acyltransferase converts LPA into phosphatidic acid (1,2-diacyl-sn-glycerol 3-phosphate) by esterifying an acyl-group to the sn-2 position of the glycerol backbone. Next, magnesium-dependent phosphatidate phosphatase catalyzes the conversion of phosphatidic acid into diacylglycerol. Last, the enzyme diacylglycerol O-acyltransferase synthesizes triacylglycerol from diacylglycerol and a fatty acyl-CoA.

Reactions and transport
1. NADH + Dihydroxyacetone phosphate + Hydrogen Ion => NAD + Glycerol 3-phosphate; catalysed by Glycerol-3-phosphate dehydrogenase [NAD(+)], cytoplasmic (GPD1)
2. Eicosanoyl-CoA + Glycerol 3-phosphate => Coenzyme A + LPA(20:0/0:0); catalysed by Dihydroxyacetone phosphate acyltransferase (GNPAT)
3. Transport: LPA(20:0/0:0) [Mitochondrial Outer Membrane] => LPA(20:0/0:0) [Endoplasmic Reticulum Membrane]
4. LPA(20:0/0:0) + Tridecanoyl-CoA => Coenzyme A + PA(20:0/13:0); catalysed by 1-acyl-sn-glycerol-3-phosphate acyltransferase alpha (AGPAT1)
5. Water + PA(20:0/13:0) => Phosphate + DG(20:0/13:0/0:0); catalysed by Lipin 1 (LPIN1)
6. Pentadecanoyl-CoA + DG(20:0/13:0/0:0) => Coenzyme A + TG(20:0/13:0/15:0); catalysed by Diacylglycerol O-acyltransferase 1 (DGAT1)

Linked pathways
Glycolysis via Dihydroxyacetone phosphate

Proteins
Glycerol-3-phosphate dehydrogenase [NAD(+)], cytoplasmic (GPD1, Q5EA88); Dihydroxyacetone phosphate acyltransferase (GNPAT, A4IF87); Lipin 1 (LPIN1, E1BPE8); Diacylglycerol O-acyltransferase 1 (DGAT1, Q8MK44); 1-acyl-sn-glycerol-3-phosphate acyltransferase alpha (AGPAT1, Q95JH2)

Metabolites
Coenzyme A; DG(20:0/13:0/0:0); Dihydroxyacetone phosphate; Eicosanoyl-CoA; Glycerol 3-phosphate; Hydrogen Ion; LPA(20:0/0:0); NAD; NADH; PA(20:0/13:0); Pentadecanoyl-CoA; Phosphate; TG(20:0/13:0/15:0); Tridecanoyl-CoA; Water

Pathway: De Novo Triacylglycerol Biosynthesis TG(20:0/13:0/15:0) (SMP0108250, PW109292)